# Cardiolipin Biosynthesis CL(14:0/18:4(6Z,9Z,12Z,15Z)/16:0/20:4(5Z,8Z,11Z,14Z)) (PW202999)

Organism: Homo sapiens
Category: Metabolic

## Reactions among these elements
1. Dihydroxyacetone phosphate + NADH => Glycerol 3-phosphate + NAD; catalyst: Glycerol-3-phosphate dehydrogenase [NAD(+)], cytoplasmic (GPD1)
2. Tetradecanoyl-CoA  + Glycerol 3-phosphate => Coenzyme A + LysoPA(14:0/0:0); catalyst: Glycerol-3-phosphate acyltransferase (GPAM), glycerol-3-phosphate acyltransferase
3. LysoPA(14:0/0:0) + Stearidonoyl-CoA => Coenzyme A + PA(14:0/18:4(6Z,9Z,12Z,15Z)); catalyst: 1-Acyl-sn-glycerol-3-phosphate acyltransferase epsilon

## Proteins
Glycerol-3-phosphate dehydrogenase [NAD(+)], cytoplasmic (GPD1, P21695); 1-Acyl-sn-glycerol-3-phosphate acyltransferase epsilon (AGPAT5, Q9NUQ2); Phosphatidate cytidylyltransferase 2 (CDS2, O95674); CDP-diacylglycerol--glycerol-3-phosphate 3-phosphatidyltransferase, mitochondrial (PGS1, Q32NB8); Phosphatidylglycerophosphatase and protein-tyrosine phosphatase 1 (PTPMT1, Q8WUK0); Cardiolipin synthase (CRLS1, Q9UJA2); Glycerol-3-phosphate acyltransferase

## Genes in the diagram
GPAM

## Metabolites
CDP-DG(16:0/20:4(5Z,8Z,11Z,14Z)); Coenzyme A; Cytidine monophosphate; Cytidine triphosphate; Dihydroxyacetone phosphate; Glycerol 3-phosphate; Hydrogen Ion; LysoPA(14:0/0:0); NAD; NADH; PA(14:0/18:4(6Z,9Z,12Z,15Z)); PG(16:0/16:0); Phosphate; Pyrophosphate; Stearidonoyl-CoA; Tetradecanoyl-CoA ; Water

## Description
Cardiolipin (CL) is an important component of the inner mitochondrial membrane where it constitutes about 20% of the total lipid composition. It is essential for the optimal function of numerous enzymes that are involved in mitochondrial energy metabolism (Wikipedia). Cardiolipin biosynthesis occurs mainly in the mitochondria, but there also exists an alternative synthesis route for CDP-diacylglycerol that takes place in the endoplasmic reticulum. This second route may supplement this pathway. All membrane-localized enzymes are coloured dark green in the image. First, dihydroxyacetone phosphate (or glycerone phosphate) from glycolysis is used by the cytosolic enzyme glycerol-3-phosphate dehydrogenase [NAD(+)] to synthesize sn-glycerol 3-phosphate. Second, the mitochondrial outer membrane enzyme glycerol-3-phosphate acyltransferase esterifies an acyl-group to the sn-1 position of sn-glycerol 3-phosphate to form 1-acyl-sn-glycerol 3-phosphate (lysophosphatidic acid or LPA). Third, the enzyme 1-acyl-sn-glycerol-3-phosphate acyltransferase converts LPA into phosphatidic acid (PA or 1,2-diacyl-sn-glycerol 3-phosphate) by esterifying an acyl-group to the sn-2 position of the glycerol backbone. PA is then transferred to the inner mitochondrial membrane to continue cardiolipin synthesis. Fourth, magnesium-dependent phosphatidate cytidylyltransferase catalyzes the conversion of PA into CDP-diacylglycerol. Fifth, CDP-diacylglycerol--glycerol-3-phosphate 3-phosphatidyltransferase synthesizes phosphatidylglycerophosphate (PGP). Sixth, phosphatidylglycerophosphatase and protein-tyrosine phosphatase dephosphorylates PGP to form phosphatidylglycerol (PG). Last, cardiolipin synthase catalyzes the synthesis of cardiolipin by transferring a phosphatidyl group from a second CDP-diacylglycerol to PG. It requires a divalent metal cation cofactor.

## References
PMID 16678169, PMID 21173190, PMID 22409430, PMID 16460752